One subsystem of AGORA 1.03 Propionibacterium propionicum F0230a, a genome-scale metabolic model of Propionibacterium propionicum F0230a: 9 reactions and 9 genes.

reaction | equation | compartment | EC | gene rule | PMID
Alanine dehydrogenase (EC 1.4.1.1) | L-alanine + H2O + NAD+ <-> H+ + NADH + Ammonium + pyruvate | cytosol | - | g.27741.CDS.1201 | -
Alanine Racemase | L-alanine <-> D-alanine | cytosol | 5.1.1.1 | 767029.3.peg.312 | -
D-alanine--D-alanine ligase (EC 6.3.2.4) | 2 D-alanine + ATP -> ADP + D-Alanyl-D-alanine + H+ + phosphate | cytosol | - | unknown gene | -
N-Acetyl-L-Aspartate Amidohydrolase | N-acetyl-L-aspartate(2-) + H2O -> acetate + L-aspartate(1-) | cytosol | 3.5.1.14, 3.5.1.15 | g.27741.CDS.2646 | -
Argininosuccinate Synthase | L-aspartate(1-) + ATP + L-citrulline -> AMP + N(omega)-(L-Arginino)succinate + H+ + Diphosphate | cytosol | 6.3.4.5 | 767029.3.peg.2867 | -
Argininosuccinate Lyase | N(omega)-(L-Arginino)succinate <-> L-argininium(1+) + Fumarate | cytosol | 4.3.2.1 | 767029.3.peg.1969 | -
L-aspartase | L-aspartate(1-) -> Fumarate + Ammonium | cytosol | 4.3.1.1 | 767029.3.peg.2784 | -
Aspartate Transaminase | 2-Oxoglutarate + L-aspartate(1-) <-> L-glutamate(1-) + Oxaloacetate | cytosol | 2.6.1.1 | 767029.3.peg.1891 or 767029.3.peg.2829 | -
L-Asparagine Amidohydrolase / Cyanoamino Acid Metabolism / Nitrogen Metabolism Ec:3.5.1.1 Ec:3.5.1.38 | L-asparagine + H2O -> L-aspartate(1-) + Ammonium | cytosol | - | 767029.3.peg.1016 | -

Genes: g.27741.CDS.1201, 767029.3.peg.312, 767029.3.peg.1969, 767029.3.peg.2867, 767029.3.peg.2784, 767029.3.peg.1891, 767029.3.peg.2829, g.27741.CDS.2646, 767029.3.peg.1016

Subsystem: Alanine and aspartate metabolism